Membrane Lipid Metabolism in an organism or community that the file does not name
Subsystem of ST32111_grampos_2022gapclosed (jeremymchacon/comets_protocols), a genome-scale metabolic model of an organism or community that the file does not name. It holds 59 reactions and 52 genes.
The model file names no subsystems; reactions are grouped by the subsystem or pathway that their identifiers have in BiGG, VMH, KEGG or MetaCyc, so a group may be only a fragment of its pathway.

- Butanoyl-CoA + FAD <=> Crotonoyl-CoA + FADH2 in the cytosol. Acyl-CoA dehydrogenase (butanoyl-CoA) (EC 1.3.99.3), encoded by G_ST2785553367 or ST2785554522 or ST2785556305 or ST2785556363 or ST2785557107 or ST2785558326 or ST2785559010.
- (S)-3-Hydroxybutanoyl-CoA <=> Crotonoyl-CoA + H2O in the cytosol. 3-hydroxyacyl-CoA dehydratase (3-hydroxybutanoyl-CoA) (EC 4.2.1.55), encoded by G_ST2785553364 or ST2785553680 or ST2785554474 or ST2785554941 or ST2785555445 or ST2785556858 or ST2785559043.
- FAD + Hexanoyl-CoA (n-C6:0CoA) <=> FADH2 + Trans-Hex-2-enoyl-CoA in the cytosol. Acyl-CoA dehydrogenase (hexanoyl-CoA) (EC 1.3.99.3), encoded by G_ST2785553367 or ST2785554522 or ST2785556305 or ST2785556363 or ST2785557107 or ST2785558326 or ST2785559010.
- (S)-3-Hydroxyhexanoyl-CoA <=> H2O + Trans-Hex-2-enoyl-CoA in the cytosol. 3-hydroxyacyl-CoA dehydratase (3-hydroxyhexanoyl-CoA) (EC 4.2.1.74), encoded by G_ST2785553364 or ST2785553680 or ST2785554088 or ST2785554474 or ST2785554941 or ST2785555445 or ST2785556858 or ST2785559043.
- FAD + Octanoyl-CoA (n-C8:0CoA) <=> FADH2 + Trans-Oct-2-enoyl-CoA in the cytosol. Acyl-CoA dehydrogenase (octanoyl-CoA) (EC 1.3.99.3), encoded by G_ST2785554522 or ST2785556305 or ST2785556363 or ST2785557107 or ST2785558326 or ST2785559010.
- (S)-3-Hydroxyoctanoyl-CoA <=> H2O + Trans-Oct-2-enoyl-CoA in the cytosol. 3-hydroxyacyl-CoA dehydratase (3-hydroxyoctanoyl-CoA) (EC 4.2.1.74), encoded by G_ST2785553364 or ST2785553680 or ST2785554088 or ST2785554474 or ST2785554941 or ST2785555445 or ST2785556858 or ST2785559043.
- Dodecanoyl-CoA (n-C12:0CoA) + FAD => Trans-Dodec-2-enoyl-CoA + FADH2 in the cytosol. Acyl-CoA dehydrogenase (dodecanoyl-CoA) (EC 1.3.99.3), encoded by G_ST2785554522 or ST2785556305 or ST2785556363 or ST2785557107 or ST2785558326 or ST2785559010.
- (S)-3-Hydroxydodecanoyl-CoA <=> Trans-Dodec-2-enoyl-CoA + H2O in the cytosol. 3-hydroxyacyl-CoA dehydratase (3-hydroxydodecanoyl-CoA) (EC 4.2.1.74), encoded by G_ST2785553364 or ST2785553680 or ST2785554474 or ST2785554941 or ST2785556858 or ST2785559043.
- FAD + Tetradecanoyl-CoA (n-C14:0CoA) <=> FADH2 + Trans-Tetradec-2-enoyl-CoA in the cytosol. Acyl-CoA dehydrogenase (tetradecanoyl-CoA) (EC 1.3.99.3), encoded by G_ST2785554522 or ST2785556305 or ST2785556363 or ST2785557107 or ST2785558326 or ST2785559010.
- Tetradecenoyl-CoA (n-C14:1CoA) <=> Trans-Tetradec-2-enoyl-CoA in the cytosol. 3-cis-2-trans-enoyl-CoA isomerase (EC 5.3.3.8), encoded by G_ST2785553680 or ST2785554941 or ST2785556858 or ST2785559043.
- (S)-3-Hydroxytetradecanoyl-CoA <=> H2O + Trans-Tetradec-2-enoyl-CoA in the cytosol. 3-hydroxyacyl-CoA dehydratase (3-hydroxytetradecanoyl-CoA) (EC 4.2.1.74), encoded by G_ST2785553364 or ST2785553680 or ST2785554088 or ST2785554474 or ST2785554941 or ST2785555445 or ST2785556858 or ST2785559043.
- FAD + Stearoyl-CoA (n-C18:0CoA) <=> FADH2 + Trans-Octadec-2-enoyl-CoA in the cytosol. Acyl-CoA dehydrogenase (octadecanoyl-CoA), encoded by G_ST2785554522 or ST2785556305 or ST2785556363 or ST2785557107 or ST2785558326 or ST2785559010.
- Octadecenoyl-CoA (n-C18:1CoA) <=> Trans-Octadec-2-enoyl-CoA in the cytosol. 3-cis-2-trans-enoyl-CoA isomerase (EC 5.3.3.8), encoded by G_ST2785553680 or ST2785554941 or ST2785556858 or ST2785559043.
- (S)-3-Hydroxyoctadecanoyl-CoA <=> H2O + Trans-Octadec-2-enoyl-CoA in the cytosol. 3-hydroxyacyl-CoA dehydratase (3-hydroxyoctadecanoyl-CoA) (EC 4.2.1.134), encoded by G_ST2785553680 or ST2785554474 or ST2785554941 or ST2785556858 or ST2785559043.
- Hexadecenoyl-CoA (n-C16:1CoA) <=> Trans-Hexadec-2-enoyl-CoA in the cytosol. 3-cis-2-trans-enoyl-CoA isomerase (EC 5.3.3.8), encoded by G_ST2785553680 or ST2785554941 or ST2785556858 or ST2785559043.
- FAD + Palmitoyl-CoA (n-C16:0CoA) <=> FADH2 + Trans-Hexadec-2-enoyl-CoA in the cytosol. Acyl-CoA dehydrogenase (hexadecanoyl-CoA) (EC 1.3.99.3), encoded by G_ST2785554522 or ST2785556305 or ST2785556363 or ST2785557107 or ST2785558326 or ST2785559010.
- (S)-3-Hydroxyhexadecanoyl-CoA <=> H2O + Trans-Hexadec-2-enoyl-CoA in the cytosol. 3-hydroxyacyl-CoA dehydratase (3-hydroxyhexadecanoyl-CoA) (EC 4.2.1.74), encoded by G_ST2785553364 or ST2785553680 or ST2785554088 or ST2785554474 or ST2785554941 or ST2785555445 or ST2785556858 or ST2785559043.
- 2 Acetyl-CoA <=> Acetoacetyl-CoA + CoA in the cytosol. Acetyl-CoA C-acetyltransferase (EC 2.3.1.9), encoded by G_ST2785552750 or ST2785554113 or ST2785554998 or ST2785557681 or ST2785557706 or ST2785558031.
- Acetoacetyl-CoA + H+ + NADH <=> (S)-3-Hydroxybutanoyl-CoA + NAD+ in the cytosol. 3-hydroxyacyl-CoA dehydrogenase (acetoacetyl-CoA) (EC 1.1.1.35), encoded by G_ST2785554474 or ST2785555012 or ST2785559879.
- (S)-3-Hydroxybutanoyl-CoA + NAD+ => Acetoacetyl-CoA + H+ + NADH in the cytosol. 3-hydroxyacyl-CoA dehydrogenase (acetoacetyl-CoA) (EC 1.1.1.35), encoded by ST2785554474.
- Acetoacetyl-CoA + CoA => 2 Acetyl-CoA in the cytosol. 3-ketoacyl-CoA thiolase (EC 2.3.1.9), encoded by G_ST2785557681 or ST2785558031.
- Acetyl-CoA + Butanoyl-CoA <=> 3-Oxohexanoyl-CoA + CoA in the cytosol. Acetyl-CoA C-acyltransferase (butanoyl-CoA) (r) (EC 2.3.1.9), encoded by G_ST2785554113 or ST2785557077 or ST2785557681 or ST2785558031.
- 3-Oxohexanoyl-CoA + H+ + NADH <=> (S)-3-Hydroxyhexanoyl-CoA + NAD+ in the cytosol. 3-hydroxyacyl-CoA dehydrogenase (3-oxohexanoyl-CoA) (EC 1.1.1.35), encoded by G_ST2785554474 or ST2785555012 or ST2785559879.
- (S)-3-Hydroxyhexanoyl-CoA + NAD+ => 3-Oxohexanoyl-CoA + H+ + NADH in the cytosol. 3-hydroxyacyl-CoA dehydrogenase (3-oxohexanoyl-CoA) (EC 1.1.1.35), encoded by ST2785554474.
- Acetyl-CoA + Hexanoyl-CoA (n-C6:0CoA) <=> 3-Oxooctanoyl-CoA + CoA in the cytosol. Acetyl-CoA C-acyltransferase (hexanoyl-CoA) (r) (EC 2.3.1.9), encoded by G_ST2785554113 or ST2785557077 or ST2785557681 or ST2785558031.
- 3-Oxooctanoyl-CoA + H+ + NADH <=> (S)-3-Hydroxyoctanoyl-CoA + NAD+ in the cytosol. 3-hydroxyacyl-CoA dehydrogenase (3-oxooctanoyl-CoA) (EC 1.1.1.35), encoded by G_ST2785554474 or ST2785555012 or ST2785559879.
- (S)-3-Hydroxyoctanoyl-CoA + NAD+ => 3-Oxooctanoyl-CoA + H+ + NADH in the cytosol. 3-hydroxyacyl-CoA dehydrogenase (3-oxooctanoyl-CoA) (EC 1.1.1.35), encoded by ST2785554474.
- Acetyl-CoA + Octanoyl-CoA (n-C8:0CoA) <=> 3-Oxodecanoyl-CoA + CoA in the cytosol. Acetyl-CoA C-acyltransferase (octanoyl-CoA) (r) (EC 2.3.1.9), encoded by G_ST2785554113 or ST2785557077 or ST2785557681 or ST2785558031.
- 3-Oxodecanoyl-CoA + H+ + NADH <=> (S)-3-Hydroxydecanoyl-CoA + NAD+ in the cytosol. 3-hydroxyacyl-CoA dehydrogenase (3-oxodecanoyl-CoA) (EC 1.1.1.35), encoded by G_ST2785554474 or ST2785555012 or ST2785559879.
- (S)-3-Hydroxydecanoyl-CoA <=> Trans-Dec-2-enoyl-CoA + H2O in the cytosol. 3-hydroxyacyl-CoA dehydratase (3-hydroxydecanoyl-CoA) (EC 4.2.1.74), encoded by G_ST2785553364 or ST2785553680 or ST2785554088 or ST2785554474 or ST2785554941 or ST2785555445 or ST2785556858 or ST2785559043.
- Decanoyl-CoA (n-C10:0CoA) + FAD <=> Trans-Dec-2-enoyl-CoA + FADH2 in the cytosol. Acyl-CoA dehydrogenase (decanoyl-CoA) (EC 1.3.99.3), encoded by G_ST2785554522 or ST2785556305 or ST2785556363 or ST2785557107 or ST2785558326 or ST2785559010.
- (S)-3-Hydroxydecanoyl-CoA + NAD+ => 3-Oxodecanoyl-CoA + H+ + NADH in the cytosol. 3-hydroxyacyl-CoA dehydrogenase (3-oxodecanoyl-CoA) (EC 1.1.1.35), encoded by ST2785554474.
- Acetyl-CoA + Dodecanoyl-CoA (n-C12:0CoA) <=> 3-Oxotetradecanoyl-CoA + CoA in the cytosol. Acetyl-CoA C-acyltransferase (dodecanoyl-CoA) (r) (EC 2.3.1.9), encoded by G_ST2785554113 or ST2785557681 or ST2785558031.
- 3-Oxotetradecanoyl-CoA + H+ + NADH <=> (S)-3-Hydroxytetradecanoyl-CoA + NAD+ in the cytosol. 3-hydroxyacyl-CoA dehydrogenase (3-oxotetradecanoyl-CoA) (EC 1.1.1.35), encoded by G_ST2785554474 or ST2785555012 or ST2785559879.
- (S)-3-Hydroxytetradecanoyl-CoA + NAD+ => 3-Oxotetradecanoyl-CoA + H+ + NADH in the cytosol. 3-hydroxyacyl-CoA dehydrogenase (3-oxotetradecanoyl-CoA) (EC 1.1.1.35), encoded by ST2785554474.
- Acetyl-CoA + Tetradecanoyl-CoA (n-C14:0CoA) <=> 3-Oxohexadecanoyl-CoA + CoA in the cytosol. Acetyl-CoA C-acyltransferase (tetradecanoyl-CoA) (r) (EC 2.3.1.9), encoded by G_ST2785554113 or ST2785557077 or ST2785557681 or ST2785558031.
- 3-Oxohexadecanoyl-CoA + H+ + NADH <=> (S)-3-Hydroxyhexadecanoyl-CoA + NAD+ in the cytosol. 3-hydroxyacyl-CoA dehydrogenase (3-oxohexadecanoyl-CoA) (EC 1.1.1.35), encoded by G_ST2785554474 or ST2785555012 or ST2785559879.
- (S)-3-Hydroxyhexadecanoyl-CoA + NAD+ => 3-Oxohexadecanoyl-CoA + H+ + NADH in the cytosol. 3-hydroxyacyl-CoA dehydrogenase (3-oxohexadecanoyl-CoA) (EC 1.1.1.35), encoded by ST2785554474.
- 3-Oxooctadecanoyl-CoA + CoA <=> Acetyl-CoA + Palmitoyl-CoA (n-C16:0CoA) in the cytosol. Acetyl-CoA acyltransferase (hexadecanoyl-CoA), (r), encoded by G_ST2785554113 or ST2785557681 or ST2785558031.
- Acetyl-CoA + ATP + Bicarbonate => ADP + H+ + Malonyl-CoA + Phosphate in the cytosol. Acetyl-CoA carboxylase (EC 6.4.1.2), encoded by G_ST2785554854 or ST2785555448 or ST2785556157 or (G_ST2785555448 and ST2785557605).
- Acyl carrier protein + Malonyl-CoA <=> CoA + Malonyl-[acyl-carrier protein] in the cytosol. Malonyl-CoA-ACP transacylase (EC 2.3.1.86), encoded by G_ST2785553822 or ST2785555695 or ST2785557628 or ST2785557630.
- Acetoacetyl-ACP + 14 H+ + 4 Malonyl-[acyl-carrier protein] + 10 NADPH => 4 Acyl carrier protein + 4 CO2 + Dodecanoyl-ACP (n-C12:0ACP) + 5 H2O + 10 NADP+ in the cytosol. Fatty acid biosynthesis (n-C12:0), encoded by G_ST2785560633 or (G_ST2785557627 and ST2785560633).
- Acyl carrier protein + Acetyl-CoA <=> Acetyl-ACP + CoA in the cytosol. Acetyl-CoA ACP transacylase (EC 2.3.1.86), encoded by G_ST2785554156 or ST2785555054 or ST2785555695 or ST2785555883 or ST2785557627 or ST2785557628 or (G_ST2785553822 and ST2785555054) or (G_ST2785555054 and ST2785557628).
- Acetyl-ACP + H+ + Malonyl-[acyl-carrier protein] => Acyl carrier protein + Acetoacetyl-ACP + CO2 in the cytosol. Beta-ketoacyl-ACP synthase (EC 2.3.1.86), encoded by G_ST2785553347 or ST2785555054 or ST2785555883 or ST2785557627 or ST2785559574 or (G_ST2785554156 and ST2785557627).
- Acetoacetyl-ACP + 17 H+ + 5 Malonyl-[acyl-carrier protein] + 12 NADPH => 5 Acyl carrier protein + 5 CO2 + 6 H2O + Myristoyl-ACP (n-C14:0ACP) + 12 NADP+ in the cytosol. Fatty acid biosynthesis (n-C14:0), encoded by G_ST2785557586 or ST2785560633 or (G_ST2785557627 and ST2785560633).
- Acetoacetyl-ACP + 16 H+ + 5 Malonyl-[acyl-carrier protein] + 11 NADPH => 5 Acyl carrier protein + 5 CO2 + 6 H2O + 11 NADP+ + Cis-tetradec-7-enoyl-[acyl-carrier protein] (n-C14:1) in the cytosol. Fatty acid biosynthesis (n-C14:1), encoded by ST2785560633.
- Acetoacetyl-ACP + 20 H+ + 6 Malonyl-[acyl-carrier protein] + 14 NADPH => 6 Acyl carrier protein + 6 CO2 + 7 H2O + 14 NADP+ + Palmitoyl-ACP (n-C16:0ACP) in the cytosol. Fatty acid biosynthesis (n-C16:0), encoded by G_ST2785557586 or ST2785560633 or (G_ST2785557627 and ST2785560633).
- Acetoacetyl-ACP + 19 H+ + 6 Malonyl-[acyl-carrier protein] + 13 NADPH => 6 Acyl carrier protein + 6 CO2 + 7 H2O + Cis-hexadec-9-enoyl-[acyl-carrier protein] (n-C16:1) + 13 NADP+ in the cytosol. Fatty acid biosynthesis (n-C16:1), encoded by ST2785560633.
- Acetoacetyl-ACP + 22 H+ + 7 Malonyl-[acyl-carrier protein] + 15 NADPH => 7 Acyl carrier protein + 7 CO2 + 8 H2O + 15 NADP+ + Cis-octadec-11-enoyl-[acyl-carrier protein] (n-C18:1) in the cytosol. Fatty acid biosynthesis (n-C18:1), encoded by G_ST2785557586 or (G_ST2785557627 and ST2785560633).
- Dodecanoyl-ACP (n-C12:0ACP) + 2 H+ + Malonyl-[acyl-carrier protein] + NADPH => (R)-3-Hydroxytetradecanoyl-[acyl-carrier protein] + Acyl carrier protein + CO2 + NADP+ in the cytosol. 3-hydroxy-myristoyl-ACP synthesis, encoded by G_ST2785560633 or (G_ST2785554156 and ST2785557627) or (G_ST2785557627 and ST2785560633) or (G_ST2785554156 and ST2785556908 and ST2785557627) or (G_ST2785554156 and ST2785557627 and ST2785558717).
- Acetyl-CoA + H+ + Malonyl-[acyl-carrier protein] => Acetoacetyl-ACP + CO2 + CoA in the cytosol. Beta-ketoacyl-ACP synthase (2) (EC 2.3.1.180), encoded by G_ST2785555054 or ST2785555883 or ST2785557627 or (G_ST2785554156 and ST2785557627).
- H+ + Malonyl-[acyl-carrier protein] => Acetyl-ACP + CO2 in the cytosol. Malonyl-ACP decarboxylase (EC 4.1.1.87), encoded by G_ST2785555054 or ST2785555883 or ST2785557627.
- 3-Oxododecanoyl-CoA + CoA => Acetyl-CoA + Decanoyl-CoA (n-C10:0CoA) in the cytosol. Acetyl-CoA C-acyltransferase (decanoyl-CoA) (r) (EC 2.3.1.9), encoded by G_ST2785554113 or ST2785557681 or ST2785558031.
- H2O + 0.02 CDPdiacylglycerol (E coli) => CMP + 2 H+ + 0.02 Phosphatidate (E.coli) in the cytosol. CDP-Diacylglycerol pyrophostatase (Ecoli), encoded by ST2785559786.
- CTP + H+ + 0.02 Phosphatidate (E.coli) <=> Diphosphate + 0.02 CDPdiacylglycerol (E coli) in the cytosol. CDP-Diacylglycerol synthetase (Ecoli), no gene assigned.
- 3-Oxododecanoyl-CoA + H+ + NADH <=> (S)-3-Hydroxydodecanoyl-CoA + NAD+ in the cytosol. 3-hydroxyacyl-CoA dehydrogenase (3-oxododecanoyl-CoA) (EC 1.1.1.35), encoded by G_ST2785554474 or ST2785555012 or ST2785559879.
- (S)-3-Hydroxydodecanoyl-CoA + NAD+ => 3-Oxododecanoyl-CoA + H+ + NADH in the cytosol. 3-hydroxyacyl-CoA dehydrogenase (3-oxododecanoyl-CoA) (EC 1.1.1.35), encoded by ST2785554474.
- 3-Oxooctadecanoyl-CoA + H+ + NADH <=> (S)-3-Hydroxyoctadecanoyl-CoA + NAD+ in the cytosol. 3-hydroxyacyl-CoA dehydrogenase (3-oxooctadecanoyl-CoA), peroxisomal (EC 1.1.1.35), encoded by G_ST2785554474 or ST2785555012 or ST2785559879.
- (S)-3-Hydroxyoctadecanoyl-CoA + NAD+ => 3-Oxooctadecanoyl-CoA + H+ + NADH in the cytosol. 3-hydroxyacyl-CoA dehydrogenase (3-oxooctadecanoyl-CoA) (EC 1.1.1.35), encoded by ST2785554474.

Genes: G_ST2785552750, ST2785554113, ST2785554998, ST2785557681, ST2785557706, ST2785558031, G_ST2785554113, ST2785557077, G_ST2785554854, ST2785555448, ST2785556157, G_ST2785555448, ST2785557605, G_ST2785553367, ST2785554522, ST2785556305, ST2785556363, ST2785557107, ST2785558326, ST2785559010, G_ST2785554522, G_ST2785554156, ST2785555054, ST2785555695, ST2785555883, ST2785557627, ST2785557628, G_ST2785553822, G_ST2785555054, G_ST2785560633, G_ST2785557627, ST2785560633, G_ST2785557586, ST2785559786, G_ST2785553680, ST2785554941, ST2785556858, ST2785559043, G_ST2785553364, ST2785553680, ST2785554474, ST2785555445, ST2785554088, G_ST2785554474, ST2785555012, ST2785559879, G_ST2785553347, ST2785559574, ST2785556908, ST2785558717, G_ST2785557681, ST2785557630